One subsystem of target_model_Cluster14_nrps (kaist-sbml/gem), a genome-scale metabolic model of an organism or community that the file does not name: 3 reactions and 2 genes.

1. Palmitate:CoA ligase (AMP-forming)
   AMP + Diphosphate + Palmitoyl-CoA (n-C16:0CoA) <=> CoA + ATP + Hexadecanoate (n-C16:0)  (cytoplasm)
   Genes: XNR_RS00120

2. Acyl-[acyl-carrier-protein],hydrogen-donor:oxygen oxidoreductase
   a reduced electron acceptor + Octadecanoyl-ACP (n-C18:0ACP) + O2 <=> cis-octadec-11-enoyl-[acyl-carrier protein] (n-C18:1) + A + 2 H2O  (cytoplasm)
   Genes: XNR_RS01545

3. rxn12017
   Hexadecenoyl-[acyl-carrier protein] + 2 H2O + A <=> a reduced electron acceptor + palmitoyl-[acyl-carrier protein] + O2  (cytoplasm)
   Genes: XNR_RS01545

Genes: XNR_RS01545, XNR_RS00120

Subsystem: Fatty acid biosynthesis